Cysteine and methionine metabolism - Streptococcus suis ST3 (serotype 3)
KEGG pathway sst00270
Organism: Streptococcus suis ST3 (serotype 3) (Prokaryotes > Bacteria > Bacilli > Streptococcus)
Genes are placed on KEGG's reference pathway by orthology. The organism may not use every step.
Class: Metabolism > Amino acid metabolism

Methionine biosynthesis, aspartate => homoserine => methionine (module M00017, complete in this genome):
1. L-Aspartate => 4-Phospho-L-aspartate. ATP + L-Aspartate <=> ADP + 4-Phospho-L-aspartate (R00480, EC 2.7.2.4). Catalysed by aspartate kinase: SSUST3_1646.
2. 4-Phospho-L-aspartate => L-Aspartate 4-semialdehyde. L-Aspartate 4-semialdehyde + Orthophosphate + NADP+ <=> 4-Phospho-L-aspartate + NADPH + H+ (R02291, EC 1.2.1.11). Catalysed by aspartate-semialdehyde dehydrogenase: asd (SSUST3_0873).
3. L-Aspartate 4-semialdehyde <=> L-Homoserine. L-Homoserine + NAD+ <=> L-Aspartate 4-semialdehyde + NADH + H+ (R01773, EC 1.1.1.3). Catalysed by homoserine dehydrogenase: hom (SSUST3_0937). Alternatively: L-Homoserine + NADP+ <=> L-Aspartate 4-semialdehyde + NADPH + H+ (R01775, EC 1.1.1.3). Catalysed by homoserine dehydrogenase: hom.
4. L-Homoserine <=> O-Succinyl-L-homoserine. Succinyl-CoA + L-Homoserine <=> CoA + O-Succinyl-L-homoserine (R01777, EC 2.3.1.46). Catalysed by homoserine O-succinyltransferase/O-acetyltransferase: SSUST3_0680.
5. O-Succinyl-L-homoserine => L-Cystathionine. O-Succinyl-L-homoserine + L-Cysteine <=> L-Cystathionine + Succinate (R03260, EC 2.5.1.48). Catalysed by cystathionine gamma-synthase: SSUST3_1403.
6. From the product of step 3: L-Homoserine => O-Phospho-L-homoserine. ATP + L-Homoserine <=> ADP + O-Phospho-L-homoserine (R01771, EC 2.7.1.39). Catalysed by homoserine kinase: thrB (SSUST3_0938).
7. O-Phospho-L-homoserine => L-Cystathionine. Reaction R13363. No gene is listed for this step.
8. L-Cystathionine => L-Homocysteine. L-Cystathionine + H2O <=> L-Homocysteine + Ammonia + Pyruvate (R01286, EC 4.4.1.13). Catalysed by cysteine-S-conjugate beta-lyase: SSUST3_1402.
9. L-Homocysteine => L-Methionine. 5-Methyltetrahydropteroyltri-L-glutamate + L-Homocysteine <=> Tetrahydropteroyltri-L-glutamate + L-Methionine (R04405, EC 2.1.1.14). Catalysed by 5-methyltetrahydropteroyltriglutamate--homocysteine methyltransferase: metE (SSUST3_1615).

Cysteine biosynthesis, serine => cysteine (module M00021, complete in this genome):
1. L-Serine <=> O-Acetyl-L-serine. L-Serine + Acetyl-CoA <=> O-Acetyl-L-serine + CoA (R00586, EC 2.3.1.30). Catalysed by serine O-acetyltransferase: cysE (SSUST3_1768).
2. O-Acetyl-L-serine + Hydrogen sulfide => L-Cysteine. O-Acetyl-L-serine + Hydrogen sulfide <=> L-Cysteine + Acetate (R00897, EC 2.5.1.47). Catalysed by cysteine synthase: cysM (SSUST3_0430).

Cysteine biosynthesis, methionine => cysteine (module M00609, partly present):
1. L-Methionine => S-Adenosyl-L-methionine. Orthophosphate + Diphosphate + S-Adenosyl-L-methionine <=> ATP + L-Methionine + H2O (R00177, EC 2.5.1.6). Catalysed by S-adenosylmethionine synthetase: SSUST3_1466.
2. S-Adenosyl-L-methionine => S-Adenosyl-L-homocysteine. Reaction R10404. No gene is listed for this step.
3. S-Adenosyl-L-homocysteine => S-Ribosyl-L-homocysteine. S-Adenosyl-L-homocysteine + H2O <=> S-Ribosyl-L-homocysteine + Adenine (R00194, EC 3.2.2.9). Catalysed by adenosylhomocysteine nucleosidase: mtnN (SSUST3_1425).
4. S-Ribosyl-L-homocysteine => L-Homocysteine. S-Ribosyl-L-homocysteine <=> (S)-4,5-Dihydroxypentane-2,3-dione + L-Homocysteine (R01291, EC 4.4.1.21). Catalysed by S-ribosylhomocysteine lyase: SSUST3_0415.
5. L-Homocysteine => L-Cystathionine. Reaction R10305. No gene is listed for this step.
6. L-Cystathionine <=> L-Cysteine. Reaction R01001. No gene is listed for this step.

Further reactions:
* 5'-Methylthioadenosine => 5-Methylthio-D-ribose. 5'-Methylthioadenosine + H2O <=> Adenine + 5-Methylthio-D-ribose (R01401, EC 3.2.2.9). Catalysed by adenosylhomocysteine nucleosidase: mtnN.
* Methanethiol => L-Methionine. O-Acetyl-L-homoserine + Methanethiol <=> L-Methionine + Acetate (R00651, EC 2.5.1.49). Catalysed by O-acetylhomoserine (thiol)-lyase: SSUST3_1064.
* L-Homoserine => O-Acetyl-L-homoserine. Acetyl-CoA + L-Homoserine <=> CoA + O-Acetyl-L-homoserine (R01776, EC 2.3.1.31). Catalysed by homoserine O-succinyltransferase/O-acetyltransferase: SSUST3_0680.
* O-Acetyl-L-homoserine => L-Homocysteine. O-Acetyl-L-homoserine + Hydrogen sulfide <=> L-Homocysteine + Acetate (R01287, EC 2.5.1.49). Catalysed by O-acetylhomoserine (thiol)-lyase: SSUST3_1064.
* O-Acetyl-L-homoserine => L-Homocysteine. O-Acetyl-L-homoserine + Thiosulfate + Thioredoxin + H+ <=> L-Homocysteine + Sulfite + Thioredoxin disulfide + Acetate (R02026). Catalysed by cystathionine gamma-synthase: SSUST3_1403; O-acetylhomoserine (thiol)-lyase: SSUST3_1064.
* O-Acetyl-L-homoserine => L-Cystathionine. O-Acetyl-L-homoserine + L-Cysteine <=> L-Cystathionine + Acetate (R03217, EC 2.5.1.48). Catalysed by cystathionine gamma-synthase: SSUST3_1403.
* O-Succinyl-L-homoserine => 2-Oxobutanoate. O-Succinyl-L-homoserine + H2O <=> 2-Oxobutanoate + Succinate + Ammonia (R00999, EC 2.5.1.48). Catalysed by cystathionine gamma-synthase: SSUST3_1403.
* 2-Oxobutanoate <=> (S)-2-Aminobutanoate. (S)-2-Aminobutanoate + 2-Oxoglutarate <=> 2-Oxobutanoate + L-Glutamate (R10991, EC 2.6.1.42). Catalysed by branched-chain amino acid aminotransferase: SSUST3_0905.
* O-Succinyl-L-homoserine => L-Homocysteine. O-Succinyl-L-homoserine + Hydrogen sulfide <=> L-Homocysteine + Succinate (R01288, EC 2.5.1.48). Catalysed by cystathionine gamma-synthase: SSUST3_1403.
* L-Cysteine <=> Pyruvate. L-Cysteine + H2O <=> Hydrogen sulfide + Pyruvate + Ammonia (R00782, EC 4.4.1.13). Catalysed by cysteine-S-conjugate beta-lyase: SSUST3_1402.
* Mercaptopyruvate => 3-Mercaptolactate. 3-Mercaptolactate + NAD+ <=> Mercaptopyruvate + NADH + H+ (R03104, EC 1.1.1.27). Catalysed by L-lactate dehydrogenase: ldh (SSUST3_1103).
* L-Cystine => Thiocysteine. L-Cystine + H2O <=> Pyruvate + Ammonia + Thiocysteine (R02408, EC 4.4.1.13). Catalysed by cysteine-S-conjugate beta-lyase: SSUST3_1402.
* L-Serine => Dehydroalanine. L-Serine <=> Dehydroalanine + H2O (R00590, EC 4.3.1.17). Catalysed by L-serine dehydratase: sdhB (SSUST3_1991), sdhA (SSUST3_1992).
* O-Phospho-L-serine <=> 3-Phosphonooxypyruvate. O-Phospho-L-serine + 2-Oxoglutarate <=> 3-Phosphonooxypyruvate + L-Glutamate (R04173, EC 2.6.1.52). Catalysed by phosphoserine aminotransferase: serC (SSUST3_0827).
* 3-Phosphonooxypyruvate <=> 3-Phospho-D-glycerate. 3-Phospho-D-glycerate + NAD+ <=> 3-Phosphonooxypyruvate + NADH + H+ (R01513, EC 1.1.1.95). Catalysed by D-3-phosphoglycerate dehydrogenase / 2-oxoglutarate reductase: SSUST3_0829.
* O-Phospho-L-serine => L-Cysteine. O-Phospho-L-serine + Hydrogen sulfide <=> L-Cysteine + Orthophosphate (R07274, EC 2.5.1.47). Catalysed by cysteine synthase: cysM.
* L-Methionine S-oxide => L-Methionine. L-Methionine + Thioredoxin disulfide + H2O <=> L-Methionine S-oxide + Thioredoxin (R02025, EC 1.8.4.14). Catalysed by L-methionine (R)-S-oxide reductase: SSUST3_1475.

Modules complete in this genome:
* Cysteine biosynthesis, serine => cysteine (M00021)
* Methionine biosynthesis, aspartate => homoserine => methionine (M00017)
